One subsystem of Bacteroides ovatus ATCC 8483 (Tharos-ux/miscoto_tp), a genome-scale metabolic model of Bacteroides ovatus ATCC 8483: 8 reactions and 5 genes.

reaction | equation | compartment | EC | gene rule | PMID
Cobinamide adenyltransferase | H+ + ATP + Cobinamide <=> triphosphate(5-) + Adenosyl cobinamide | cytosol | 2.5.1.17 | 0000000.0.peg.707 | -
Adenosyl cobinamide kinase | ATP + Adenosyl cobinamide => H+ + Adenosyl cobinamide phosphate + ADP | cytosol | 2.7.1.156 | 0000000.0.peg.2755 and 0000000.0.peg.2756 | -
Adenosyl cobinamide phosphate guanyltransferase | H+ + Adenosyl cobinamide phosphate + GTP => Diphosphate + Adenosine-GDP-cobinamide | cytosol | 2.7.1.156 | 0000000.0.peg.2755 and 0000000.0.peg.2756 | -
Adenosylcobalamin 5-phosphate synthase | Adenosine-GDP-cobinamide + N1-(alpha-D-ribosyl)-5,6-dimethylbenzimidazole => H+ + Adenosylcobalamin + GMP | cytosol | 3.1.3.73 | 0000000.0.peg.2753 | -
cob(I)alamin adenosyltransferase | H+ + ATP + Cob(I)alamin <=> triphosphate(5-) + Adenosylcobalamin | cytosol | 2.5.1.17 | 0000000.0.peg.707 | -
Adenosyl cobinamide kinase (GTP) | GTP + Adenosyl cobinamide => H+ + Adenosyl cobinamide phosphate + GDP | cytosol | 2.7.1.156 | 0000000.0.peg.2755 and 0000000.0.peg.2756 | -
cob(I)yrinic acid a,c-diamide adenosyltransferase | H+ + ATP + Cob(I)yrinate a,c diamide => triphosphate(5-) + Adenosyl cobyrinate diamide | cytosol | 2.5.1.17 | 0000000.0.peg.707 | -
alpha-ribazole 5-phosphate phosphatase | H2O + N1-(5-Phospho-alpha-D-ribosyl)-5,6-dimethylbenzimidazole => phosphate + N1-(alpha-D-ribosyl)-5,6-dimethylbenzimidazole | cytosol | 3.1.3.- | 0000000.0.peg.2752 | -

Subsystem: Vitamin B12 metabolism